A KEGG organism pathway
Organism: Thermotoga sp. 2812B (Prokaryotes > Bacteria > Thermotogota > Thermotoga)
The steps and any description are KEGG's general ones. This genome's genes are matched to them by orthology.

Reactions
- 2-Phosphoglycolate => Glycolate. 2-Phosphoglycolate + H2O <=> Glycolate + Orthophosphate (R01334, EC 3.1.3.18). Catalysed by phosphoglycolate phosphatase: T2812B_00850.
- Glycine => L-Serine. 5,10-Methylenetetrahydrofolate + Glycine + H2O <=> Tetrahydrofolate + L-Serine (R00945, EC 2.1.2.1). Catalysed by glycine hydroxymethyltransferase: glyA (T2812B_01055).
- Hydroxypyruvate => D-Glycerate. D-Glycerate + NAD+ <=> Hydroxypyruvate + NADH + H+ (R01388, EC 1.1.1.81). Catalysed by hydroxypyruvate reductase: T2812B_07140.
- Hydroxypyruvate => D-Glycerate. D-Glycerate + NADP+ <=> Hydroxypyruvate + NADPH + H+ (R01392, EC 1.1.1.81). Catalysed by hydroxypyruvate reductase: T2812B_07140.
- Glycine => Ammonia. Glycine + Tetrahydrofolate + NAD+ <=> 5,10-Methylenetetrahydrofolate + Ammonia + CO2 + NADH + H+ (R01221, EC 1.4.1.27). Catalysed by glycine cleavage system P protein (glycine dehydrogenase) subunit 1: T2812B_03735; glycine cleavage system P protein (glycine dehydrogenase) subunit 2: T2812B_03730; dihydrolipoyl dehydrogenase: T2812B_02795; glycine cleavage system T protein (aminomethyltransferase): gcvT (T2812B_03745); glycine cleavage system H protein: T2812B_03740.
- Acetyl-CoA + Oxaloacetate <=> Citrate. Citrate + CoA <=> Acetyl-CoA + H2O + Oxaloacetate (R00351, EC 2.3.3.1). Catalysed by citrate synthase: T2812B_03310.
- L-Glutamate => L-Glutamine. ATP + L-Glutamate + Ammonia <=> ADP + Orthophosphate + L-Glutamine (R00253, EC 6.3.1.2). Catalysed by glutamine synthetase: T2812B_09205.
- D-Glycerate => 2-Phospho-D-glycerate. D-Glycerate + ATP <=> 2-Phospho-D-glycerate + ADP (R08572, EC 2.7.1.165). Catalysed by glycerate 2-kinase: T2812B_06260.
- 4-Hydroxy-2-oxoglutarate <=> Pyruvate + Glyoxylate (R00470, EC 4.1.3.42). Catalysed by 2-dehydro-3-deoxyphosphogluconate aldolase / (4S)-4-hydroxy-2-oxoglutarate aldolase: T2812B_04470.

The pathway described above: Glyoxylate and dicarboxylate metabolism - Thermotoga sp. 2812B
KEGG pathway thq00630
Class: Metabolism > Carbohydrate metabolism

Modules complete in this genome
- Glycine cleavage system (M00621)
